AGORA2 Actinobacillus pleuropneumoniae serovar 7 str AP76: Lipopolysaccharide biosynthesis
Organism: Actinobacillus pleuropneumoniae serovar 7 str AP76
30 reactions and 28 genes.

- D-Arabinose 5-phosphate + H2O + Phosphoenolpyruvate ⇌ 3-Deoxy-D-manno-octulosonate 8-phosphate + phosphate in the cytosol. 3-deoxy-D-manno-octulosonic-acid 8-phosphate synthease, reversible (EC 2.5.1.55), encoded by APP7_RS11100.
- H2O + 3-Deoxy-D-manno-octulosonate 8-phosphate → 3-Deoxy-D-manno-2-octulosonate + phosphate in the cytosol. 3-deoxy-manno-octulosonate-8-phosphatase (EC 3.1.3.45), encoded by DRF63_RS00250 [WP_005595671.1] or APP7_RS00250.
- CTP + 3-Deoxy-D-manno-2-octulosonate → CMP-3-deoxy-D-manno-octulosonate + Diphosphate in the cytosol. 3-deoxy-manno-octulosonate cytidylyltransferase (EC 2.7.7.38), encoded by (WP_005618701.1 or APP7_RS00450) or (DRF63_RS02210 [WP_005596459.1] or APP7_RS02225).
- CMP-3-deoxy-D-manno-octulosonate + KDO-lipid IV(A) ⇌ CMP + H+ + KDO(2)-lipid IV(A) in the cytosol. 3-deoxy-D-manno-octulosonic acid transferase (EC 2.4.99.13), no gene assigned.
- Dodecanoyl-ACP (n-C12:0ACP) + KDO(2)-lipid IV(A) → acyl carrier protein + KDO(2)-lipid IV(A) with laurate in the cytosol. Endotoxin Synthesis (lauroyl transferase) (EC 2.3.1.-), encoded by APP7_RS00895 or APP7_RS04885 or WP_012478452.1.
- KDO(2)-lipid IV(A) with laurate + Myristoyl-ACP (n-C14:0ACP) → acyl carrier protein + KDO(2)-lipid (A) in the cytosol. Endotoxin Synthesis (myristoyl transferase) (EC 2.3.1.-), encoded by WP_005616653.1.
- ADP-L-glycero-D-manno-heptose + KDO(2)-lipid (A) → ADP + H+ + heptosyl-kdo2-lipidA in the cytosol. heptosyltransferase I (LPS core synthesis) (EC 2.4.1.-), encoded by APP7_RS07910.
- ADP-L-glycero-D-manno-heptose + heptosyl-kdo2-lipidA → ADP + H+ + heptosyl-heptosyl-kdo2-lipidA in the cytosol. heptosyltransferase II (LPS core synthesis) (EC 2.4.1.-), encoded by APP7_RS02265 or APP7_RS07905 or APP7_RS00965.
- ATP + heptosyl-heptosyl-kdo2-lipidA → ADP + H+ + phospho-heptosyl-heptosyl-kdo2-lipidA in the cytosol. LPS heptose kinase I (LPS core synthesis) (EC 2.7.1.166), no gene assigned.
- ADP-L-glycero-D-manno-heptose + phospho-heptosyl-heptosyl-kdo2-lipidA → ADP + H+ + heptosyl-phospho-heptosyl-heptosyl-kdo2-lipidA in the cytosol. heptosyltransferase III (LPS core synthesis) (EC 2.4.1.-), no gene assigned.
- ATP + heptosyl-phospho-heptosyl-heptosyl-kdo2-lipidA → ADP + H+ + phospho-heptosyl-phospho-heptosyl-heptosyl-kdo2-lipidA in the cytosol. LPS heptose kinase II (LPS core synthesis) (EC 2.7.1.167), no gene assigned.
- CMP-3-deoxy-D-manno-octulosonate + phospho-heptosyl-phospho-heptosyl-heptosyl-kdo2-lipidA → CMP + H+ + kdo-phospho-heptosyl-phospho-heptosyl-heptosyl-kdo2-lipidA in the cytosol. 3-deoxy-D-manno-octulosonic acid transferase III (LPS core biosynthesis) (EC 2.4.99.12), no gene assigned.
- dTDP-L-rhamnose + kdo-phospho-heptosyl-phospho-heptosyl-heptosyl-kdo2-lipidA → dTDP + H+ + inner core oligosaccharide lipid A (E coli) in the cytosol. rhamnosyltransferase I (LPS core biosynthesis) (EC 2.4.1.-), no gene assigned.
- inner core oligosaccharide lipid A (E coli) + UDPglucose → glucosyl-inner core oligosaccharide lipid A + H+ + UDP in the cytosol. glucosyltransferase I (LPS core synthesis) (EC 2.4.1.-), no gene assigned.
- glucosyl-inner core oligosaccharide lipid A + UDPglucose → galactosyl-glucosyl-inner core oligosaccharide lipid A + H+ + UDP in the cytosol. galactosyltransferase I (LPS core synthesis) (EC 2.4.1.-), no gene assigned.
- galactosyl-glucosyl-inner core oligosaccharide lipid A + UDPglucose → glucosyl-galactosyl-glucosyl-inner core oligosaccharide lipid A + H+ + UDP in the cytosol. glucosyltransferase II (LPS core synthesis) (EC 2.4.1.-), no gene assigned.
- glucosyl-galactosyl-glucosyl-inner core oligosaccharide lipid A + UDPglucose → glucosyl-glucosyl-galactosyl-glucosyl-inner core oligosaccharide lipid A + H+ + UDP in the cytosol. glucosyltransferase III (LPS core synthesis) (EC 2.4.1.-), no gene assigned.
- ADP-L-glycero-D-manno-heptose + glucosyl-glucosyl-galactosyl-glucosyl-inner core oligosaccharide lipid A → ADP + core oligosaccharide lipid A + H+ in the cytosol. heptosyltransferase IV (LPS core synthesis) (EC 2.4.1.56), no gene assigned.
- CMP-3-deoxy-D-manno-octulosonate + 2,3,23-Tetrakis(beta-hydroxymyristoyl)-D-glucosaminyl-1,6-beta-D-glucosamine 1,4-bisphosphate → CMP + H+ + KDO-lipid IV(A) in the cytosol. 3-deoxy-D-manno-octulosonic acid transferase (EC 2.4.99.12), no gene assigned.
- Sedoheptulose 7-phosphate ⇌ D-Glycero-D-manno-heptose 7-phosphate in the cytosol. sedoheptulose 7-phosphate isomerase (reversible) (EC 5.3.1.-), no gene assigned.
- ATP + D-Glycero-D-manno-heptose 7-phosphate → ADP + D-Glycero-D-manno-heptose 1,7-bisphosphate + H+ in the cytosol. D-glycero-D-manno-heptose 7-phosphate kinase (EC 2.7.1.167, 2.7.7.70), no gene assigned.
- D-Glycero-D-manno-heptose 1,7-bisphosphate + H2O → D-Glycero-D-manno-heptose 1-phosphate + phosphate in the cytosol. D-glycero-D-manno-heptose 1,7-bisphosphate phosphatase (EC 3.1.3.82, 3.1.3.83), encoded by APP7_RS04605.
- ATP + D-Glycero-D-manno-heptose 1-phosphate + H+ → ADP-D-glycero-D-manno-heptose + Diphosphate in the cytosol. D-glycero-D-manno-hepose 1-phosphate adenyltransferase (EC 2.7.1.167, 2.7.7.70), no gene assigned.
- ADP-D-glycero-D-manno-heptose → ADP-L-glycero-D-manno-heptose in the cytosol. ADP-D-glycero-D-manno-heptose epimerase (EC 5.1.3.20), encoded by APP7_RS09190.
- dTDP-4-dehydro-6-deoxy-L-mannose(2-) + H+ + NADPH ⇌ dTDP-L-rhamnose + NADP+ in the cytosol. dTDP-4-dehydrorhamnose reductase, reversible (EC 1.1.1.133), encoded by APP7_RS07595 or APP7_RS07595.
- H2O + UDP-3-O-(3-hydroxytetradecanoyl)-N-acetylglucosamine → Acetate + UDP-3-O-(3-hydroxytetradecanoyl)-D-glucosamine in the cytosol. UDP-3-O-acetylglucosamine deacetylase (EC 3.5.1.108), encoded by APP7_RS00120 or WP_005603044.1.
- (R)-3-Hydroxytetradecanoyl-[acyl-carrier protein] + UDP-3-O-(3-hydroxytetradecanoyl)-D-glucosamine → acyl carrier protein + H+ + UDP-2,3-bis(3-hydroxytetradecanoyl)glucosamine in the cytosol. UDP-3-O-(3-hydroxymyristoyl)glucosamine acyltransferase (EC 2.3.1.191), encoded by APP7_RS02205.
- 2,3-Bis(3-hydroxytetradecanoyl)-beta-D-glucosaminyl 1-phosphate + UDP-2,3-bis(3-hydroxytetradecanoyl)glucosamine → H+ + Lipid A Disaccharide + UDP in the cytosol. Lipid A disaccaride synthase (EC 2.4.1.182), encoded by WP_012478271.1 or APP7_RS00035.
- ATP + Lipid A Disaccharide → ADP + H+ + 2,3,23-Tetrakis(beta-hydroxymyristoyl)-D-glucosaminyl-1,6-beta-D-glucosamine 1,4-bisphosphate in the cytosol. Tetraacyldisaccharide 4kinase (EC 2.7.1.130), encoded by DRF63_RS06955 [WP_005598320.1] or APP7_RS06790 or lpxK [WP_005598322.1].
- H2O + UDP-2,3-bis(3-hydroxytetradecanoyl)glucosamine → 2 H+ + 2,3-Bis(3-hydroxytetradecanoyl)-beta-D-glucosaminyl 1-phosphate + UMP in the cytosol. UDP-sugar hydrolase (EC 3.6.1.45), encoded by WP_005599379.1 or APP7_RS09885.